Phenylalanine metabolism in Veillonella parvula Te3, DSM 2008
Subsystem of AGORA 1.03 Veillonella parvula Te3, DSM 2008, a genome-scale metabolic model of Veillonella parvula Te3, DSM 2008. It holds 11 reactions and 11 genes.

reaction | equation | compartment | EC | gene rule | PMID
3-deoxy-D-arabino-heptulosonate 7-phosphate synthetase | D-Erythrose 4-phosphate + H2O + Phosphoenolpyruvate => 2-Dehydro-3-deoxy-D-arabino-heptonate 7-phosphate + phosphate | cytosol | 2.5.1.54 | 479436.15.peg.1599 | -
3-dehydroquinate synthase | 2-Dehydro-3-deoxy-D-arabino-heptonate 7-phosphate => 3-Dehydroquinate + phosphate | cytosol | 4.2.3.4 | 479436.15.peg.1600 | -
3-dehydroquinate dehydratase, irreversible | 3-Dehydroquinate => 3-Dehydroshikimate + H2O | cytosol | 4.2.1.10 | 479436.15.peg.1606 | -
shikimate dehydrogenase | 3-Dehydroshikimate + H+ + NADPH <=> NADP+ + Shikimate | cytosol | 1.1.1.25, 1.1.1.282 | 479436.15.peg.1604 | -
shikimate kinase | ATP + Shikimate => ADP + H+ + Shikimate 5-phosphate | cytosol | 2.7.1.71 | 479436.15.peg.1604 or 479436.15.peg.784 | -
3-phosphoshikimate 1-carboxyvinyltransferase | Phosphoenolpyruvate + Shikimate 5-phosphate <=> 5-O-(1-Carboxyvinyl)-3-phosphoshikimate + phosphate | cytosol | 2.5.1.19 | 479436.15.peg.1601 | -
chorismate synthase | 5-O-(1-Carboxyvinyl)-3-phosphoshikimate => chorismate + phosphate | cytosol | 4.2.3.5 | 479436.15.peg.1602 | -
chorismate mutase | chorismate => Prephenate | cytosol | 5.4.99.5 | 479436.15.peg.1603 or 479436.15.peg.784 | -
L-arogenate:2-oxoglutarate aminotransferase | L-Arogenate + Oxaloacetate <=> L-aspartate(1-) + Prephenate | cytosol | - | 479436.15.peg.1098 or 479436.15.peg.131 | -
prephenate dehydratase | H+ + Prephenate => CO2 + H2O + keto-phenylpyruvate | cytosol | 4.2.1.51, 4.2.1.91 | 479436.15.peg.1603 | -
Phenylalanine Transaminase | 2-Oxoglutarate + L-phenylalanine <=> L-glutamate(1-) + keto-phenylpyruvate | cytosol | 2.6.1.1, 2.6.1.5, 2.6.1.57 | 479436.6.peg.128 | -

Genes: 479436.15.peg.1603, 479436.15.peg.784, 479436.15.peg.1602, 479436.15.peg.1599, 479436.15.peg.1600, 479436.15.peg.1606, 479436.15.peg.1098, 479436.15.peg.131, 479436.6.peg.128, 479436.15.peg.1601, 479436.15.peg.1604